Reactions with no subsystem in an organism or community that the file does not name (part 132 of 453)
Subsystem of ATLASmodel_new (apachecolab/GEM-Generation-Pipeline), a genome-scale metabolic model of an organism or community that the file does not name. It holds 133845 reactions.

30076. R30989
   N-Acetylneuraminate + O-Acetylcarnitine <=> L-Carnitine + N-Acetyl-7-O-acetylneuraminate

30077. R30025
   Diacylglycerol + L-Carnitine <=> 2-Acylglycerol + O-Acylcarnitine

30078. R29952
   Phosphatidylcholine + 2-Acylglycerol <=> Diacylglycerol + 2-Acyl-sn-glycero-3-phosphocholine

30079. R30011
   Diacylglycerol + 1-Acyl-sn-glycero-3-phosphoserine <=> 2-Acylglycerol + Phosphatidylserine

30080. R30013
   Diacylglycerol + 1-Acyl-sn-glycero-3-phosphoglycerol <=> Phosphatidylglycerol + 2-Acylglycerol

30081. R30015
   Diacylglycerol + Monolysocardiolipin <=> 2-Acylglycerol + Cardiolipin

30082. R30017
   Diacylglycerol + Sterol <=> Steryl ester + 2-Acylglycerol

30083. R29915
   Phosphatidylcholine + Sterol <=> Steryl ester + 2-Acyl-sn-glycero-3-phosphocholine

30084. R30116
   Diacylglycerol + Steryl ester <=> Sterol + Triacylglycerol

30085. R30352
   Cholesterol + Steryl ester <=> Sterol + Cholesterol ester

30086. R30021
   Diacylglycerol + Cholesterol <=> 2-Acylglycerol + Cholesterol ester

30087. R30019
   2 Diacylglycerol <=> Triacylglycerol + 2-Acylglycerol

30088. R30023
   Diacylglycerol + Primary alcohol <=> 2-Acylglycerol + Long-chain ester

30089. R30027
   Diacylglycerol + Dolichol <=> Acyldolichol + 2-Acylglycerol

30090. R29924
   Phosphatidylcholine + Dolichol <=> Acyldolichol + 1-Acyl-sn-glycero-3-phosphocholine

30091. R29925
   Phosphatidylcholine + Dolichol <=> Acyldolichol + 2-Acyl-sn-glycero-3-phosphocholine

30092. R30115
   Diacylglycerol + Acyldolichol <=> Dolichol + Triacylglycerol

30093. R30351
   Cholesterol + Acyldolichol <=> Dolichol + Cholesterol ester

30094. R30124
   Diacylglycerol + Cholesterol ester <=> Cholesterol + Triacylglycerol

30095. R30333
   Cholesterol + S-Palmitoylprotein <=> Protein L-cysteine + Cholesteryl palmitate

30096. R25683
   S-Adenosyl-L-methionine|S-Adenosylmethionine|AdoMet|SAM| + Protein L-cysteine <=> S-Adenosyl-L-homocysteine|S-Adenosylhomocysteine| + Protein S-methyl-L-cysteine

30097. R25487
   S-Adenosyl-L-methionine|S-Adenosylmethionine|AdoMet|SAM| + 2-Aminoadenosine <=> S-Adenosyl-L-homocysteine|S-Adenosylhomocysteine| + 2-Methylaminoadenosine

30098. R25488
   S-Adenosyl-L-methionine|S-Adenosylmethionine|AdoMet|SAM| + O-Phospho-L-serine <=> S-Adenosyl-L-homocysteine|S-Adenosylhomocysteine| + L-Threonine O-3-phosphate

30099. R25489
   S-Adenosyl-L-methionine|S-Adenosylmethionine|AdoMet|SAM| + Urea-1-carboxylate <=> S-Adenosyl-L-homocysteine|S-Adenosylhomocysteine| + Allophanic acid methyl ester

30100. R25490
   S-Adenosyl-L-methionine|S-Adenosylmethionine|AdoMet|SAM| + Amine <=> S-Adenosyl-L-homocysteine|S-Adenosylhomocysteine| + Methylated amine

30101. R26640
   L-Homocysteine + Methylated amine <=> L-Methionine + Amine

30102. R27119
   10-Formyltetrahydrofolate + Amine <=> Tetrahydrofolate + N-Formylderivatives

30103. R19659
   2 NADPH + Oxygen + H+ + Phthalylamide <=> H2O + 2 NADP+|NADP|Nicotinamideadenine dinucleotide phosphate|beta-Nicotinamideadenine dinucleotide phosphate|TPN|Triphosphopyridinenucleotide| + Salicylate + N-Formylderivatives

30104. R27150
   Amine + N-Formyldemecolcine <=> N-Formylderivatives + Demecolcine

30105. R27151
   Amine + Formothion <=> N-Formylderivatives + Dimethoate

30106. R19777
   NADH|DPNH|Reducednicotinamide adenine dinucleotide| + Oxygen + H+ + Dimethoate <=> H2O + NAD+|NAD|Nicotinamideadenine dinucleotide|DPN|Diphosphopyridinenucleotide|Nadide| + Sulfur + Omethoate

30107. R16912
   H2O + NAD+|NAD|Nicotinamideadenine dinucleotide|DPN|Diphosphopyridinenucleotide|Nadide| + Dihydrostreptomycin <=> NADH|DPNH|Reducednicotinamide adenine dinucleotide| + Oxygen + H+ + 3'-Deoxydihydrostreptomycin

30108. R14780
   H2O + NADP+|NADP|Nicotinamideadenine dinucleotide phosphate|beta-Nicotinamideadenine dinucleotide phosphate|TPN|Triphosphopyridinenucleotide| + Dihydrostreptomycin <=> NADPH + Oxygen + H+ + 3'-Deoxydihydrostreptomycin

30109. R20329
   Oxygen + 2 H+ + 3'-Deoxydihydrostreptomycin <=> H2O + Dihydrostreptomycin

30110. R60148
   ATP + Dihydrostreptomycin <=> ADP + Dihydrostreptomycin 3''-phosphate

30111. R62580
   ATP + Dihydrostreptomycin 6,3''-bis-phosphate <=> Adenosine tetraphosphate + Dihydrostreptomycin 3''-phosphate

30112. R60374
   ADP + 2-Amino-7,8-dihydro-4-hydroxy-6-(diphosphooxymethyl)pteridine <=> 2-Amino-4-hydroxy-6-hydroxymethyl-7,8-dihydropteridine + Adenosine tetraphosphate

30113. R62662
   ATP + 2-Amino-7,8-dihydro-4-hydroxy-6-(diphosphooxymethyl)pteridine <=> 2-Amino-4-hydroxy-6-hydroxymethyl-7,8-dihydropteridine + Adenosine 5'-pentaphosphate

30114. R63253
   ADP + 2-Amino-4-hydroxy-6-hydroxymethyl-7,8-dihydropteridine <=> Adenosine + 2-Amino-7,8-dihydro-4-hydroxy-6-(diphosphooxymethyl)pteridine

30115. R62365
   ATP + D-Ribose <=> Adenosine + Ribose triphosphate

30116. R62371
   ATP + Thymidine <=> Adenosine + dTTP

30117. R62375
   ATP + Inosine <=> ITP + Adenosine

30118. R62377
   ATP + Uridine <=> UTP + Adenosine

30119. R62382
   ATP + Guanosine <=> GTP + Adenosine

30120. R62385
   ATP + Cytidine <=> CTP + Adenosine

30121. R62387
   ATP + Deoxyuridine <=> Adenosine + dUTP

30122. R62389
   ATP + Deoxyadenosine <=> dATP + Adenosine

30123. R14177
   NADPH + Oxygen + H+ + dATP <=> H2O + ATP + NADP+|NADP|Nicotinamideadenine dinucleotide phosphate|beta-Nicotinamideadenine dinucleotide phosphate|TPN|Triphosphopyridinenucleotide|

30124. R12941
   NADPH + Oxygen + H+ + Pradimicin A <=> H2O + NADP+|NADP|Nicotinamideadenine dinucleotide phosphate|beta-Nicotinamideadenine dinucleotide phosphate|TPN|Triphosphopyridinenucleotide| + 7-Hydroxylpradimicin A

30125. R12946
   NADPH + Oxygen + H+ + Nitrobenzene <=> H2O + NADP+|NADP|Nicotinamideadenine dinucleotide phosphate|beta-Nicotinamideadenine dinucleotide phosphate|TPN|Triphosphopyridinenucleotide| + 4-Nitrophenol

30126. R12950
   NADPH + Oxygen + H+ + Cephalexin <=> H2O + NADP+|NADP|Nicotinamideadenine dinucleotide phosphate|beta-Nicotinamideadenine dinucleotide phosphate|TPN|Triphosphopyridinenucleotide| + Cefadroxil

30127. R12952
   NADPH + Oxygen + H+ + Diazepam <=> H2O + NADP+|NADP|Nicotinamideadenine dinucleotide phosphate|beta-Nicotinamideadenine dinucleotide phosphate|TPN|Triphosphopyridinenucleotide| + Temazepam

30128. R22149
   NADH|DPNH|Reducednicotinamide adenine dinucleotide| + H+ + Temazepam <=> H2O + NAD+|NAD|Nicotinamideadenine dinucleotide|DPN|Diphosphopyridinenucleotide|Nadide| + Diazepam

30129. R16914
   H2O + NAD+|NAD|Nicotinamideadenine dinucleotide|DPN|Diphosphopyridinenucleotide|Nadide| + (S)-6-Hydroxynicotine <=> NADH|DPNH|Reducednicotinamide adenine dinucleotide| + Oxygen + H+ + Nicotine

30130. R16917
   H2O + NAD+|NAD|Nicotinamideadenine dinucleotide|DPN|Diphosphopyridinenucleotide|Nadide| + Deacetylvindoline <=> NADH|DPNH|Reducednicotinamide adenine dinucleotide| + Oxygen + H+ + Desacetoxyvindoline

30131. R14785
   H2O + NADP+|NADP|Nicotinamideadenine dinucleotide phosphate|beta-Nicotinamideadenine dinucleotide phosphate|TPN|Triphosphopyridinenucleotide| + Deacetylvindoline <=> NADPH + Oxygen + H+ + Desacetoxyvindoline

30132. R20539
   Oxygen + 2 H+ + Desacetoxyvindoline <=> H2O + Deacetylvindoline

30133. R25747
   S-Adenosyl-L-methionine|S-Adenosylmethionine|AdoMet|SAM| + 11-O-Demethyl-17-O-deacetylvindoline <=> S-Adenosyl-L-homocysteine|S-Adenosylhomocysteine| + Deacetylvindoline

30134. R25493
   S-Adenosyl-L-methionine|S-Adenosylmethionine|AdoMet|SAM| + 4-Nitrophenol <=> S-Adenosyl-L-homocysteine|S-Adenosylhomocysteine| + 4-Nitroanisole

30135. R25499
   S-Adenosyl-L-methionine|S-Adenosylmethionine|AdoMet|SAM| + 3-Hydroxypropanoate <=> S-Adenosyl-L-homocysteine|S-Adenosylhomocysteine| + (R)-3-Hydroxybutanoate

30136. R25500
   S-Adenosyl-L-methionine|S-Adenosylmethionine|AdoMet|SAM| + alpha-L-Arabinoside <=> S-Adenosyl-L-homocysteine|S-Adenosylhomocysteine| + beta-D-Fucoside

30137. R25502
   S-Adenosyl-L-methionine|S-Adenosylmethionine|AdoMet|SAM| + Salicylate <=> S-Adenosyl-L-homocysteine|S-Adenosylhomocysteine| + 6-Methylsalicylate

30138. R25506
   S-Adenosyl-L-methionine|S-Adenosylmethionine|AdoMet|SAM| + Barbiturate <=> S-Adenosyl-L-homocysteine|S-Adenosylhomocysteine| + 5-Methylbarbiturate

30139. R25507
   S-Adenosyl-L-methionine|S-Adenosylmethionine|AdoMet|SAM| + Citramalate <=> S-Adenosyl-L-homocysteine|S-Adenosylhomocysteine| + (R)-2-Ethylmalate

30140. R25666
   S-Adenosyl-L-methionine|S-Adenosylmethionine|AdoMet|SAM| + (R)-2-Ethylmalate <=> S-Adenosyl-L-homocysteine|S-Adenosylhomocysteine| + (R)-2-(n-Propyl)-malate

30141. R25512
   S-Adenosyl-L-methionine|S-Adenosylmethionine|AdoMet|SAM| + Episterol <=> S-Adenosyl-L-homocysteine|S-Adenosylhomocysteine| + delta7-Avenasterol

30142. R25514
   S-Adenosyl-L-methionine|S-Adenosylmethionine|AdoMet|SAM| + 24-Methylenecholesterol <=> S-Adenosyl-L-homocysteine|S-Adenosylhomocysteine| + Fucosterol

30143. R25520
   S-Adenosyl-L-homocysteine|S-Adenosylhomocysteine| + Vanillyl alcohol <=> S-Adenosyl-L-methionine|S-Adenosylmethionine|AdoMet|SAM| + 4-Hydroxymethylcatechol

30144. R26382
   5,6,7,8-Tetrahydromethanopterin|H4MPT|Tetrahydromethanopterin| + Vanillyl alcohol <=> 5-Methyl-5,6,7,8-tetrahydromethanopterin|5-Methyltetrahydromethanopterin|5-Methyl-H4MPT| + 4-Hydroxymethylcatechol

30145. R131621
   3,4-Dihydroxymandelate <=> CO2 + 4-Hydroxymethylcatechol

30146. R26313
   5,6,7,8-Tetrahydromethanopterin|H4MPT|Tetrahydromethanopterin| + Protein S-methyl-L-cysteine <=> Protein L-cysteine + 5-Methyl-5,6,7,8-tetrahydromethanopterin|5-Methyltetrahydromethanopterin|5-Methyl-H4MPT|

30147. R31541
   L-Carnitine + S-Palmitoylprotein <=> Protein L-cysteine + L-Palmitoylcarnitine

30148. R31929
   Dolichol + S-Palmitoylprotein <=> Dolichyl palmitate + Protein L-cysteine

30149. R30360
   Cholesterol + Dolichyl palmitate <=> Dolichol + Cholesteryl palmitate

30150. R30429
   Primary alcohol + Acyldolichol <=> Dolichol + Long-chain ester

30151. R30123
   Diacylglycerol + Long-chain ester <=> Primary alcohol + Triacylglycerol

30152. R30359
   Cholesterol + Long-chain ester <=> Primary alcohol + Cholesterol ester

30153. R30335
   Cholesterol + 1-Acyl-sn-glycero-3-phosphoglycerol <=> Cholesterol ester + Glycerophosphoglycerol

30154. R30337
   Cholesterol + Coniferyl ester <=> Coniferyl alcohol + Cholesterol ester

30155. R30338
   Cholesterol + 1-Radyl-2-acyl-sn-glycero-3-phosphocholine <=> Cholesterol ester + 1-Organyl-2-lyso-sn-glycero-3-phosphocholine

30156. R30339
   Cholesterol + CDP-diacylglycerol <=> CDP-acylglycerol + Cholesterol ester

30157. R29930
   Phosphatidylcholine + CDP-glycerol <=> CDP-acylglycerol + 1-Acyl-sn-glycero-3-phosphocholine

30158. R29931
   Phosphatidylcholine + CDP-glycerol <=> CDP-acylglycerol + 2-Acyl-sn-glycero-3-phosphocholine

30159. R29953
   Phosphatidylcholine + CDP-acylglycerol <=> CDP-diacylglycerol + 1-Acyl-sn-glycero-3-phosphocholine

30160. R29954
   Phosphatidylcholine + CDP-acylglycerol <=> CDP-diacylglycerol + 2-Acyl-sn-glycero-3-phosphocholine

30161. R30052
   Diacylglycerol + CDP-acylglycerol <=> CDP-diacylglycerol + 1-Acylglycerol

30162. R30028
   Diacylglycerol + Ethanol <=> 1-Acylglycerol + Long-chain-fatty-acyl ethyl ester

30163. R30030
   Diacylglycerol + Retinol <=> 1-Acylglycerol + Retinyl ester

30164. R30032
   Diacylglycerol + CDP-glycerol <=> 1-Acylglycerol + CDP-acylglycerol

30165. R30034
   Diacylglycerol + Coniferyl alcohol <=> 1-Acylglycerol + Coniferyl ester

30166. R30036
   Diacylglycerol + sn-Glycero-3-phosphocholine <=> 1-Acylglycerol + 2-Acyl-sn-glycero-3-phosphocholine

30167. R30038
   Diacylglycerol + sn-Glycero-3-phosphocholine <=> 1-Acylglycerol + 1-Acyl-sn-glycero-3-phosphocholine

30168. R30040
   Diacylglycerol + 1-Acyl-sn-glycerol 3-phosphate <=> Phosphatidate + 1-Acylglycerol

30169. R30042
   Diacylglycerol + Tropine <=> 1-Acylglycerol + O-Acyltropine

30170. R30044
   Diacylglycerol + sn-Glycero-3-phospho-1-inositol <=> 1-Acylglycerol + 1-Acylglycerophosphoinositol

30171. R30046
   Diacylglycerol + sn-Glycero-3-phosphoethanolamine <=> 1-Acylglycerol + 1-Acyl-sn-glycero-3-phosphoethanolamine

30172. R30048
   Diacylglycerol + sn-Glycero-3-phosphoethanolamine <=> 1-Acylglycerol + 2-Acyl-sn-glycero-3-phosphoethanolamine

30173. R30051
   Diacylglycerol + 1-Acylglycerol <=> 2-Acylglycerol + 1,3-Diacylglycerol

30174. R30029
   Diacylglycerol + Ethanol <=> 2-Acylglycerol + Long-chain-fatty-acyl ethyl ester

30175. R30031
   Diacylglycerol + Retinol <=> Retinyl ester + 2-Acylglycerol

30176. R19197
   2 NADPH + Oxygen + H+ + Retinyl ester <=> H2O + 2 NADP+|NADP|Nicotinamideadenine dinucleotide phosphate|beta-Nicotinamideadenine dinucleotide phosphate|TPN|Triphosphopyridinenucleotide| + Carboxylate + Retinol

30177. R28872
   sn-Glycerol 3-phosphate + Retinyl ester <=> Retinol + 1-Acyl-sn-glycerol 3-phosphate

30178. R29928
   Phosphatidylcholine + Retinol <=> Retinyl ester + 1-Acyl-sn-glycero-3-phosphocholine

30179. R30117
   Diacylglycerol + Retinyl ester <=> Triacylglycerol + Retinol

30180. R30000
   Phosphatidylcholine + 1,3-Diacylglycerol <=> Triacylglycerol + 1-Acyl-sn-glycero-3-phosphocholine

30181. R29585
   Methanol + 1-Acyl-sn-glycero-3-phosphocholine <=> sn-Glycero-3-phosphocholine + Fatty acid methyl ester

30182. R29543
   Methanol + Phosphatidylserine <=> Fatty acid methyl ester + 2-Acyl-sn-glycero-3-phosphoserine

30183. R29548
   Methanol + Linoleoylphosphatidylcholine <=> Fatty acid methyl ester + 1-Linoleoylglycerophosphocholine

30184. R29550
   Methanol + Palmitoylphosphatidylcholine <=> Fatty acid methyl ester + 1-Palmitoylglycerophosphocholine

30185. R29557
   Methanol + 5'-Acylphosphouridine <=> Xanthosine 5'-phosphate + Fatty acid methyl ester

30186. R29559
   Methanol + 5'-Acylphosphoadenosine <=> AMP + Fatty acid methyl ester

30187. R29564
   Methanol + 3beta-Hydroxysteroid ester <=> 3beta-Hydroxysteroid + Fatty acid methyl ester

30188. R29957
   Phosphatidylcholine + 3beta-Hydroxysteroid <=> 3beta-Hydroxysteroid ester + 1-Acyl-sn-glycero-3-phosphocholine

30189. R29958
   Phosphatidylcholine + 3beta-Hydroxysteroid <=> 3beta-Hydroxysteroid ester + 2-Acyl-sn-glycero-3-phosphocholine

30190. R30056
   Diacylglycerol + 3beta-Hydroxysteroid <=> 1-Acylglycerol + 3beta-Hydroxysteroid ester

30191. R30058
   Diacylglycerol + 1-Oleoylglycerophosphocholine <=> 1-Acylglycerol + Oleoylphosphatidylcholine

30192. R30060
   Diacylglycerol + Glycerophosphodiester <=> 1-Acylglycerol + Lysophospholipid

30193. R30062
   Diacylglycerol + Glycerophosphoglycerol <=> 1-Acylglycerol + 1-Acyl-sn-glycero-3-phosphoglycerol

30194. R29911
   Phosphatidylcholine + 1-Acyl-sn-glycero-3-phosphoglycerol <=> Phosphatidylglycerol + 2-Acyl-sn-glycero-3-phosphocholine

30195. R29586
   Methanol + 2-Acyl-sn-glycero-3-phosphocholine <=> sn-Glycero-3-phosphocholine + Fatty acid methyl ester

30196. R29567
   Methanol + Oleoylphosphatidylcholine <=> Fatty acid methyl ester + 1-Oleoylglycerophosphocholine

30197. R29570
   Methanol + 1,2-Diacyl-3-beta-D-galactosyl-sn-glycerol <=> Fatty acid methyl ester + 2-Acyl-3-O-(beta-D-galactosyl)-sn-glycerol

30198. R29577
   Methanol + 1-Alkyl-2-acylglycerophosphoethanolamine <=> Fatty acid methyl ester + 1-Alkyl-sn-glycero-3-phosphoethanolamine

30199. R29584
   Methanol + Long-chain-fatty-acyl ethyl ester <=> Ethanol + Fatty acid methyl ester

30200. R29588
   Methanol + 2-Acyl-3-O-(beta-D-galactosyl)-sn-glycerol <=> Fatty acid methyl ester + 3-beta-D-Galactosyl-sn-glycerol

30201. R29589
   Methanol + 1-O-Alkyl-2-acetyl-3-acyl-sn-glycerol <=> Fatty acid methyl ester + 1-Alkyl-2-acetyl-sn-glycerol

30202. R29595
   Methanol + O-1-Alk-1-enyl-2-acyl-sn-glycero-3-phosphoethanolamine <=> Fatty acid methyl ester + 1-(1-Alkenyl)-sn-glycero-3-phosphoethanolamine

30203. R29600
   Methanol + 2-Acyl-1-alkyl-sn-glycero-3-phosphate <=> Fatty acid methyl ester + 1-Alkyl-sn-glycero-3-phosphate

30204. R29603
   Methanol + Acyl1-monogalactosyl-diacylglycerol <=> Fatty acid methyl ester + 1,2-Diacyl-3-beta-D-galactosyl-sn-glycerol

30205. R40530
   Fatty acid methyl ester + Tricalcium phosphate <=> Orthophosphate + Methanol + Acyl phosphate

30206. R29545
   Methanol + 2-Caffeoylisocitrate <=> Isocitrate + Methyl caffeate

30207. R28409
   D-Glucose + 2-Caffeoylisocitrate <=> Isocitrate + 1-Caffeoyl-beta-D-glucose

30208. R29889
   (S)-Malate + 2-Caffeoylisocitrate <=> Isocitrate + Phaseolic acid

30209. R31304
   Quinate + 2-Caffeoylisocitrate <=> Isocitrate + Chlorogenate

30210. R31488
   Isocitrate + Pelargonidin 3-O-(6-caffeoyl-beta-D-glucoside) <=> 2-Caffeoylisocitrate + Pelargonidin 3-O-glucoside

30211. R31490
   Isocitrate + Delphinidin 3-O-(6-caffeoyl-beta-D-glucoside) <=> 2-Caffeoylisocitrate + Delphinidin 3-O-glucoside

30212. R31491
   Isocitrate + Cyanidin 3-(6-p-caffeoyl)glucoside <=> 2-Caffeoylisocitrate + Chrysanthemin

30213. R31493
   Isocitrate + 2-O-Caffeoylglucarate <=> D-Glucarate + 2-Caffeoylisocitrate

30214. R31495
   Isocitrate + 5-O-Caffeoylshikimic acid <=> Shikimate + 2-Caffeoylisocitrate

30215. R31496
   Isocitrate + 1,3-Dicaffeoylquinic acid <=> Chlorogenate + 2-Caffeoylisocitrate

30216. R31497
   Isocitrate + Isochlorogenic acid b <=> Chlorogenate + 2-Caffeoylisocitrate

30217. R31498
   Isocitrate + Phenethyl caffeate <=> 2-Caffeoylisocitrate + Phenylethyl alcohol

30218. R31500
   Isocitrate + Pelargonidin 3-O-(6-caffeoyl-beta-D-glucoside) 5-O-beta-D-glucoside <=> 2-Caffeoylisocitrate + Pelargonin

30219. R38274
   2-Caffeoylisocitrate + Cyanin <=> Isocitrate + Cyanidin 3-glucoside 5-caffeoylglucoside

30220. R38428
   2-O-Caffeoylglucarate + Cyanin <=> D-Glucarate + Cyanidin 3-glucoside 5-caffeoylglucoside

30221. R28414
   D-Glucose + 2-O-Caffeoylglucarate <=> D-Glucarate + 1-Caffeoyl-beta-D-glucose

30222. R28415
   D-Glucose + O-Feruloylgalactarate <=> D-Glucarate + 1-O-Feruloyl-beta-D-glucose

30223. R28361
   D-Glucose + 6''-Feruloylspinosin <=> 1-O-Feruloyl-beta-D-glucose + Spinosin

30224. R28363
   D-Glucose + Coniferyl ferulate <=> Coniferyl alcohol + 1-O-Feruloyl-beta-D-glucose

30225. R28365
   D-Glucose + 16-Feruloyloxypalmitate <=> 1-O-Feruloyl-beta-D-glucose + 16-Hydroxypalmitate

30226. R28457
   D-Glucose + Gomphrenin-V <=> Gomphrenin-I + 1-O-Feruloyl-beta-D-glucose

30227. R42503
   UDP-glucose + Ferulate <=> UDP + 1-O-Feruloyl-beta-D-glucose

30228. R42748
   ADP + 1-O-Feruloyl-beta-D-glucose <=> ADP-glucose + Ferulate

30229. R41121
   Ferulate + S-Acetylphosphopantetheine <=> CO2 + Pantetheine 4'-phosphate + Dehydrozingerone

30230. R35271
   Pantetheine 4'-phosphate + 3beta,17-Dihydroxy-5alpha-pregnane-11,20-dione 3-acetate <=> S-Acetylphosphopantetheine + 3alpha,17alpha-Dihydroxy-5beta-pregnane-11,20-dione

30231. R33276
   Coniferyl alcohol + 3beta,17-Dihydroxy-5alpha-pregnane-11,20-dione 3-acetate <=> 3alpha,17alpha-Dihydroxy-5beta-pregnane-11,20-dione + Coniferyl acetate

30232. R33463
   beta-D-Galactoside + 3beta,17-Dihydroxy-5alpha-pregnane-11,20-dione 3-acetate <=> 6-Acetyl-beta-D-galactoside + 3alpha,17alpha-Dihydroxy-5beta-pregnane-11,20-dione

30233. R33703
   Tropine + 3beta,17-Dihydroxy-5alpha-pregnane-11,20-dione 3-acetate <=> Acetyltropine + 3alpha,17alpha-Dihydroxy-5beta-pregnane-11,20-dione

30234. R32133
   (-)-Menthol + Acetyltropine <=> Tropine + (-)-Menthyl acetate

30235. R18106
   2 NADPH + Oxygen + H+ + Littorine <=> H2O + 2 NADP+|NADP|Nicotinamideadenine dinucleotide phosphate|beta-Nicotinamideadenine dinucleotide phosphate|TPN|Triphosphopyridinenucleotide| + Tropine + Phenyllactate

30236. R19799
   Oxygen + 2 H+ + Phenylpropanoate <=> H2O + Phenyllactate

30237. R22121
   NADH|DPNH|Reducednicotinamide adenine dinucleotide| + H+ + Phenyllactate <=> H2O + NAD+|NAD|Nicotinamideadenine dinucleotide|DPN|Diphosphopyridinenucleotide|Nadide| + Phenylpropanoate

30238. R16922
   H2O + NAD+|NAD|Nicotinamideadenine dinucleotide|DPN|Diphosphopyridinenucleotide|Nadide| + 3-Hydroxy-N6,N6,N6-trimethyl-L-lysine <=> NADH|DPNH|Reducednicotinamide adenine dinucleotide| + Oxygen + H+ + N6,N6,N6-Trimethyl-L-lysine

30239. R14791
   H2O + NADP+|NADP|Nicotinamideadenine dinucleotide phosphate|beta-Nicotinamideadenine dinucleotide phosphate|TPN|Triphosphopyridinenucleotide| + 3-Hydroxy-N6,N6,N6-trimethyl-L-lysine <=> NADPH + Oxygen + H+ + N6,N6,N6-Trimethyl-L-lysine

30240. R20333
   Oxygen + 2 H+ + N6,N6,N6-Trimethyl-L-lysine <=> H2O + 3-Hydroxy-N6,N6,N6-trimethyl-L-lysine

30241. R16926
   H2O + NAD+|NAD|Nicotinamideadenine dinucleotide|DPN|Diphosphopyridinenucleotide|Nadide| + Calcidiol <=> NADH|DPNH|Reducednicotinamide adenine dinucleotide| + Oxygen + H+ + Vitamin D3

30242. R16940
   H2O + NAD+|NAD|Nicotinamideadenine dinucleotide|DPN|Diphosphopyridinenucleotide|Nadide| + 2'-Hydroxyisoflavone <=> NADH|DPNH|Reducednicotinamide adenine dinucleotide| + Oxygen + H+ + Isoflavone

30243. R16944
   H2O + NAD+|NAD|Nicotinamideadenine dinucleotide|DPN|Diphosphopyridinenucleotide|Nadide| + Peptidylamidoglycolate <=> NADH|DPNH|Reducednicotinamide adenine dinucleotide| + Oxygen + H+ + Peptidylglycine

30244. R14660
   NADPH + Oxygen + H+ + Peptidylglycine <=> H2O + NADP+|NADP|Nicotinamideadenine dinucleotide phosphate|beta-Nicotinamideadenine dinucleotide phosphate|TPN|Triphosphopyridinenucleotide| + Peptidylamidoglycolate

30245. R21995
   H2O + NAD+|NAD|Nicotinamideadenine dinucleotide|DPN|Diphosphopyridinenucleotide|Nadide| + Peptidylglycine <=> NADH|DPNH|Reducednicotinamide adenine dinucleotide| + H+ + Peptidylamidoglycolate

30246. R133232
   Peptidylamidoglycolate <=> Glyoxylate + Peptidyl amide

30247. R45980
   H+ + Dimethyl sulfide + Peptidylglycine <=> Peptidyl amide + Dimethylsulfonioacetate

30248. R129951
   H2O + Peptidyl amide <=> Peptide + Ammonia

30249. R41249
   Peptide + gamma-L-Glutamyl-[acp] <=> Thiol + (5-L-Glutamyl)-peptide

30250. R34333
   1-Hexadecanol + Hexadecanoyl-[acp] <=> Thiol + 1-Hexadecyl hexadecanoate

30251. R30404
   Cholesterol + 1-Hexadecyl hexadecanoate <=> 1-Hexadecanol + Cholesteryl palmitate

30252. R31746
   L-Carnitine + 1-Hexadecyl hexadecanoate <=> 1-Hexadecanol + L-Palmitoylcarnitine

30253. R30365
   Cholesterol + L-Palmitoylcarnitine <=> L-Carnitine + Cholesteryl palmitate

30254. R30121
   Diacylglycerol + O-Acylcarnitine <=> L-Carnitine + Triacylglycerol

30255. R30357
   Cholesterol + O-Acylcarnitine <=> L-Carnitine + Cholesterol ester

30256. R30340
   Cholesterol + Phosphatidylglycerol <=> Cholesterol ester + 1-Acyl-sn-glycero-3-phosphoglycerol

30257. R29964
   Phosphatidylcholine + Glycerophosphoglycerol <=> 2-Acyl-sn-glycero-3-phosphocholine + 1-Acyl-sn-glycero-3-phosphoglycerol

30258. R30063
   Diacylglycerol + Glycerophosphoglycerol <=> 2-Acylglycerol + 1-Acyl-sn-glycero-3-phosphoglycerol

30259. R30103
   Diacylglycerol + 1-Acyl-sn-glycero-3-phosphoglycerol <=> Triacylglycerol + Glycerophosphoglycerol

30260. R30416
   Primary alcohol + 1-Acyl-sn-glycero-3-phosphoglycerol <=> Long-chain ester + Glycerophosphoglycerol

30261. R30417
   Primary alcohol + Coniferyl ester <=> Coniferyl alcohol + Long-chain ester

30262. R30418
   Primary alcohol + 1-Radyl-2-acyl-sn-glycero-3-phosphocholine <=> Long-chain ester + 1-Organyl-2-lyso-sn-glycero-3-phosphocholine

30263. R30419
   Primary alcohol + CDP-diacylglycerol <=> CDP-acylglycerol + Long-chain ester

30264. R30033
   Diacylglycerol + CDP-glycerol <=> 2-Acylglycerol + CDP-acylglycerol

30265. R30035
   Diacylglycerol + Coniferyl alcohol <=> 2-Acylglycerol + Coniferyl ester

30266. R28829
   sn-Glycerol 3-phosphate + Coniferyl ester <=> Coniferyl alcohol + 1-Acyl-sn-glycerol 3-phosphate

30267. R21252
   Oxygen + 2 H+ + Isoeugenol <=> H2O + Coniferyl alcohol

30268. R21406
   NADH|DPNH|Reducednicotinamide adenine dinucleotide| + Oxygen + H+ + Dihydroconiferyl alcohol <=> 2 H2O + NAD+|NAD|Nicotinamideadenine dinucleotide|DPN|Diphosphopyridinenucleotide|Nadide| + Coniferyl alcohol

30269. R16946
   H2O + NAD+|NAD|Nicotinamideadenine dinucleotide|DPN|Diphosphopyridinenucleotide|Nadide| + 5a,11a-Dehydrooxytetracycline <=> NADH|DPNH|Reducednicotinamide adenine dinucleotide| + Oxygen + H+ + 5a,11a-Dehydrotetracycline

30270. R14737
   H2O + NADP+|NADP|Nicotinamideadenine dinucleotide phosphate|beta-Nicotinamideadenine dinucleotide phosphate|TPN|Triphosphopyridinenucleotide| + 5a,11a-Dehydrooxytetracycline <=> NADPH + Oxygen + H+ + 5a,11a-Dehydrotetracycline

30271. R20524
   Oxygen + 2 H+ + 5a,11a-Dehydrotetracycline <=> H2O + 5a,11a-Dehydrooxytetracycline

30272. R22070
   NADH|DPNH|Reducednicotinamide adenine dinucleotide| + H+ + 5a,11a-Dehydrooxytetracycline <=> H2O + NAD+|NAD|Nicotinamideadenine dinucleotide|DPN|Diphosphopyridinenucleotide|Nadide| + 5a,11a-Dehydrotetracycline

30273. R22449
   2 H+ + 5a,11a-Dehydrochlortetracycline <=> Cl- + 5a,11a-Dehydrotetracycline

30274. R17869
   2 NADPH + Oxygen + H+ + 6-Chloro-1,3,5-triazine-2,4(1H,3H)-dione <=> H2O + 2 NADP+|NADP|Nicotinamideadenine dinucleotide phosphate|beta-Nicotinamideadenine dinucleotide phosphate|TPN|Triphosphopyridinenucleotide| + Cl- + Cyanuric acid

30275. R17866
   2 NADPH + Oxygen + H+ + Ammelide <=> H2O + 2 NADP+|NADP|Nicotinamideadenine dinucleotide phosphate|beta-Nicotinamideadenine dinucleotide phosphate|TPN|Triphosphopyridinenucleotide| + Ammonia + Cyanuric acid

30276. R130634
   H2O + 6-Chloro-1,3,5-triazine-2,4(1H,3H)-dione <=> Cl- + Cyanuric acid

30277. R18369
   2 NADPH + Oxygen + H+ + 2,2',4,4',5,5'-Hexachlorobiphenyl <=> H2O + 2 NADP+|NADP|Nicotinamideadenine dinucleotide phosphate|beta-Nicotinamideadenine dinucleotide phosphate|TPN|Triphosphopyridinenucleotide| + Cl- + 4-Hydroxy-2,2',4',5,5'-pentachlorobiphenyl

30278. R22341
   2 H+ + 2,2',3,4',5,5'-Hexachloro-4-biphenylol <=> Cl- + 4-Hydroxy-2,2',4',5,5'-pentachlorobiphenyl

30279. R131248
   H2O + 2,2',4,4',5,5'-Hexachlorobiphenyl <=> Cl- + 4-Hydroxy-2,2',4',5,5'-pentachlorobiphenyl

30280. R18383
   2 NADPH + Oxygen + H+ + 4,4'-Dichlorobiphenyl <=> H2O + 2 NADP+|NADP|Nicotinamideadenine dinucleotide phosphate|beta-Nicotinamideadenine dinucleotide phosphate|TPN|Triphosphopyridinenucleotide| + Cl- + 4-Chloro-4'-biphenylol

30281. R131244
   H2O + 4,4'-Dichlorobiphenyl <=> Cl- + 4-Chloro-4'-biphenylol

30282. R18396
   2 NADPH + Oxygen + H+ + 2,2',4,5-Tetrachlorobiphenyl <=> H2O + 2 NADP+|NADP|Nicotinamideadenine dinucleotide phosphate|beta-Nicotinamideadenine dinucleotide phosphate|TPN|Triphosphopyridinenucleotide| + Cl- + 2,2',5-Trichloro-4-hydroxybiphenyl

30283. R131238
   H2O + 2,2',4,5-Tetrachlorobiphenyl <=> Cl- + 2,2',5-Trichloro-4-hydroxybiphenyl

30284. R18397
   2 NADPH + Oxygen + H+ + 2,4,4',6-Tetrachlorobiphenyl <=> H2O + 2 NADP+|NADP|Nicotinamideadenine dinucleotide phosphate|beta-Nicotinamideadenine dinucleotide phosphate|TPN|Triphosphopyridinenucleotide| + Cl- + 2,4,6-Trichloro-4'-biphenylol

30285. R22311
   2 H+ + 4-Hydroxy-2,2',4',6'-tetrachlorobiphenyl <=> Cl- + 2,4,6-Trichloro-4'-biphenylol

30286. R22314
   2 H+ + 4-Hydroxy-2',3,4',6'-tetrachlorobiphenyl <=> Cl- + 2,4,6-Trichloro-4'-biphenylol

30287. R131239
   H2O + 2,4,4',6-Tetrachlorobiphenyl <=> Cl- + 2,4,6-Trichloro-4'-biphenylol

30288. R18407
   2 NADPH + Oxygen + H+ + Dinitrochlorobenzene <=> H2O + 2 NADP+|NADP|Nicotinamideadenine dinucleotide phosphate|beta-Nicotinamideadenine dinucleotide phosphate|TPN|Triphosphopyridinenucleotide| + Cl- + 2,4-Dinitrophenol

30289. R18457
   2 NADPH + Oxygen + H+ + 2,4-Dinitroaniline <=> H2O + 2 NADP+|NADP|Nicotinamideadenine dinucleotide phosphate|beta-Nicotinamideadenine dinucleotide phosphate|TPN|Triphosphopyridinenucleotide| + Ammonia + 2,4-Dinitrophenol

30290. R129456
   H2O + 2,4-Dinitrophenol <=> Nitrite + 4-Nitrocatechol

30291. R129453
   H2O + 4-Nitrocatechol <=> Nitrite + Benzene-1,2,4-triol

30292. R27050
   Dihydrofolate + 2,3,5-Trihydroxytoluene <=> 5,10-Methylenetetrahydrofolate + Benzene-1,2,4-triol

30293. R26859
   5,10-Methylenetetrahydrofolate + Deoxycytidine <=> Dihydrofolate + 5-Methyl-2'-deoxycytidine

30294. R60227
   ATP + 5-Methyl-2'-deoxycytidine <=> ADP + Deoxy-5-methylcytidylate

30295. R60563
   ADP + 5-Methyldeoxycytidine diphosphate <=> ATP + Deoxy-5-methylcytidylate

30296. R60843
   GTP + Deoxy-5-methylcytidylate <=> GDP + 5-Methyldeoxycytidine diphosphate

30297. R60964
   CTP + Deoxy-5-methylcytidylate <=> CDP + 5-Methyldeoxycytidine diphosphate

30298. R43973
   CDP-glucose + Convallatoxin <=> CDP + Convalloside

30299. R43978
   CDP + Cyanidin 5-O-beta-D-glucoside 3-O-beta-D-sambubioside <=> CDP-glucose + Cyanidin 3-O-(beta-D-xylosyl-(1->2)-beta-D-galactoside)

30300. R42808
   ADP + Cyanidin 5-O-beta-D-glucoside 3-O-beta-D-sambubioside <=> ADP-glucose + Cyanidin 3-O-(beta-D-xylosyl-(1->2)-beta-D-galactoside)

30301. R43063
   ADP + Cyanidin 3-O-(6''-glucosyl-2''-xylosylgalactoside) <=> ADP-glucose + Cyanidin 3-O-(beta-D-xylosyl-(1->2)-beta-D-galactoside)

30302. R43196
   UDP-D-xylose + Cyanidin 3-O-galactoside <=> UDP + Cyanidin 3-O-(beta-D-xylosyl-(1->2)-beta-D-galactoside)

30303. R43503
   GDP + Cyanidin 5-O-beta-D-glucoside 3-O-beta-D-sambubioside <=> GDP-mannose + Cyanidin 3-O-(beta-D-xylosyl-(1->2)-beta-D-galactoside)

30304. R43740
   GDP + Cyanidin 3-O-(6''-glucosyl-2''-xylosylgalactoside) <=> GDP-mannose + Cyanidin 3-O-(beta-D-xylosyl-(1->2)-beta-D-galactoside)

30305. R44178
   CDP + Cyanidin 3-O-(6''-glucosyl-2''-xylosylgalactoside) <=> CDP-glucose + Cyanidin 3-O-(beta-D-xylosyl-(1->2)-beta-D-galactoside)

30306. R44425
   dTDP + Cyanidin 5-O-beta-D-glucoside 3-O-beta-D-sambubioside <=> dTDP-glucose + Cyanidin 3-O-(beta-D-xylosyl-(1->2)-beta-D-galactoside)

30307. R44663
   dTDP + Cyanidin 3-O-(6''-glucosyl-2''-xylosylgalactoside) <=> dTDP-glucose + Cyanidin 3-O-(beta-D-xylosyl-(1->2)-beta-D-galactoside)

30308. R45143
   NDP + Cyanidin 3-O-(6''-glucosyl-2''-xylosylgalactoside) <=> NDP-hexose + Cyanidin 3-O-(beta-D-xylosyl-(1->2)-beta-D-galactoside)

30309. R44972
   NDP + Cellotetraose <=> Polysaccharide + NDP-hexose

30310. R44973
   NDP + Palatinose <=> D-Fructose + NDP-hexose

30311. R44974
   NDP + Psychosine <=> Sphingosine + NDP-hexose

30312. R44975
   NDP + beta-D-Galactosyl-(1->4)-beta-N-acetyl-D-glucosaminyl-R <=> NDP-hexose + N-Acetyl-beta-D-glucosaminide

30313. R44976
   NDP + beta-D-Galactoside <=> Alcohol + NDP-hexose

30314. R44977
   NDP + N-Acetyllactosamine <=> N-Acetyl-D-glucosamine + NDP-hexose

30315. R44978
   NDP + Raffinose <=> Sucrose + NDP-hexose

30316. R44979
   NDP + alpha,alpha'-Trehalose 6-phosphate <=> D-Glucose 6-phosphate + NDP-hexose

30317. R44980
   NDP + Panose <=> Cellobiose + NDP-hexose

30318. R44981
   NDP + Coniferin <=> Coniferyl alcohol + NDP-hexose

30319. R44982
   NDP + Laminarin <=> Nigerose + NDP-hexose

30320. R42403
   UDP-glucose + D-Glucose <=> UDP + Nigerose

30321. R42508
   UDP-glucose + Nigerose <=> UDP + Galactogen

30322. R42441
   UDP-glucose + Isomaltose <=> UDP + Galactogen

30323. R42513
   UDP-glucose + Galactogen <=> UDP + (1->6)-beta-D-Galactosylgalactogen

30324. R42923
   ADP + (1->6)-beta-D-Galactosylgalactogen <=> ADP-glucose + Galactogen

30325. R42866
   Isomaltose + ADP-glucose <=> ADP + Galactogen

30326. R42867
   ADP + Galactogen <=> ADP-glucose + Nigerose

30327. R42509
   UDP-glucose + Nigerose <=> UDP + Laminarin

30328. R42849
   ADP-glucose + Nigerose <=> ADP + Laminarin

30329. R43535
   GDP-mannose + Nigerose <=> GDP + Laminarin

30330. R44005
   CDP-glucose + Nigerose <=> CDP + Laminarin

30331. R43979
   CDP + Pelargonidin 3,7-di-O-beta-D-glucoside <=> CDP-glucose + Pelargonidin 3-O-glucoside

30332. R43980
   CDP + Delphinidin 3,7-di-O-beta-D-glucoside <=> CDP-glucose + Delphinidin 3-O-glucoside

30333. R43981
   CDP-glucose + 2-Deoxystreptamine <=> CDP + 2'-Deamino-2'-hydroxyparomamine

30334. R43983
   CDP + Cyanidin 3,7-di-O-beta-D-glucoside <=> CDP-glucose + Chrysanthemin

30335. R43984
   CDP + 1-O-Vanilloyl-beta-D-glucose <=> CDP-glucose + Vanillate

30336. R43986
   CDP + Anthocyanidin 5-O-beta-D-glucoside 3-O-beta-D-sambubioside <=> CDP-glucose + Anthocyanidin 3-O-beta-D-sambubioside

30337. R43513
   GDP + Anthocyanidin 5-O-beta-D-glucoside 3-O-beta-D-sambubioside <=> GDP-mannose + Anthocyanidin 3-O-beta-D-sambubioside

30338. R44435
   dTDP + Anthocyanidin 5-O-beta-D-glucoside 3-O-beta-D-sambubioside <=> dTDP-glucose + Anthocyanidin 3-O-beta-D-sambubioside

30339. R45569
   di-trans,poly-cis-Undecaprenyl diphosphate + Anthocyanidin 5-O-beta-D-glucoside 3-O-beta-D-sambubioside <=> alpha-D-Galactosyl-diphosphoundecaprenol + Anthocyanidin 3-O-beta-D-sambubioside

30340. R46796
   alpha-D-Xylose 1-phosphate + Anthocyanidin 3-O-beta-D-glucoside <=> Orthophosphate + Anthocyanidin 3-O-beta-D-sambubioside

30341. R65234
   D-Glucose + Anthocyanidin 3-O-beta-D-sambubioside <=> Vicianose + Anthocyanidin 3-O-beta-D-glucoside

30342. R46819
   Polyprenylphosphate-glucose + Anthocyanidin 3-O-beta-D-glucoside <=> Polyprenyl phosphate + Anthocyanidin 3-O-sophoroside

30343. R46927
   beta-D-Mannosylphosphodecaprenol + Anthocyanidin 3-O-beta-D-glucoside <=> Decaprenol phosphate + Anthocyanidin 3-O-sophoroside

30344. R47040
   beta-D-Glucosyl-1-phosphoundecaprenol + Anthocyanidin 3-O-beta-D-glucoside <=> all-trans-Undecaprenyl phosphate + Anthocyanidin 3-O-sophoroside

30345. R47129
   6-(D-Glucose-1-phospho)-D-mannosylglycoprotein + Anthocyanidin 3-O-beta-D-glucoside <=> 6-Phospho-beta-D-galactoside + Anthocyanidin 3-O-sophoroside

30346. R65236
   D-Glucose + Anthocyanidin 3-O-sophoroside <=> Isomaltose + Anthocyanidin 3-O-beta-D-glucoside

30347. R69980
   Sucrose + Anthocyanidin 3-O-sophoroside <=> 6F-alpha-D-Galactosylsucrose + Anthocyanidin 3-O-beta-D-glucoside

30348. R69981
   Sucrose + Anthocyanidin 3-O-sophoroside <=> Raffinose + Anthocyanidin 3-O-beta-D-glucoside

30349. R71029
   sn-Glycerol 3-phosphate + Anthocyanidin 3-O-sophoroside <=> alpha-D-Galactosyl-(1,1')-sn-glycerol 3-phosphate + Anthocyanidin 3-O-beta-D-glucoside

30350. R71269
   D-Fructose + Anthocyanidin 3-O-sophoroside <=> Palatinose + Anthocyanidin 3-O-beta-D-glucoside

30351. R74271
   Glycerol + Anthocyanidin 3-O-sophoroside <=> 3-beta-D-Galactosyl-sn-glycerol + Anthocyanidin 3-O-beta-D-glucoside

30352. R76676
   Diacylglycerol + Anthocyanidin 3-O-sophoroside <=> 1,2-Diacyl-3-beta-D-galactosyl-sn-glycerol + Anthocyanidin 3-O-beta-D-glucoside

30353. R78469
   Cellobiose + Anthocyanidin 3-O-sophoroside <=> Galactomannan + Anthocyanidin 3-O-beta-D-glucoside

30354. R78470
   Cellobiose + Anthocyanidin 3-O-sophoroside <=> Panose + Anthocyanidin 3-O-beta-D-glucoside

30355. R79243
   N-Acylsphingosine + Anthocyanidin 3-O-sophoroside <=> beta-D-Glucosyl-(1<->1)-ceramide + Anthocyanidin 3-O-beta-D-glucoside

30356. R46486
   beta-D-Glucosyl-(1<->1)-ceramide + beta-D-Mannosylphosphodecaprenol <=> beta-D-Galactosyl-(1->4)-beta-D-glucosyl-(1<->1)-ceramide + Decaprenol phosphate

30357. R45689
   di-trans,poly-cis-Undecaprenyl diphosphate + GA2 <=> N-Acetyl-D-glucosaminyldiphosphoundecaprenol + beta-D-Galactosyl-(1->4)-beta-D-glucosyl-(1<->1)-ceramide

30358. R43208
   UDP-N-acetyl-alpha-D-glucosamine|UDP-N-acetyl-D-glucosamine|UDP-N-acetylglucosamine| + N-Acetyl-D-glucosaminyldiphosphoundecaprenol <=> UDP + alpha-D-GalNAc-(1->3)-alpha-D-GalNAc-diphospho-ditrans,octacis-undecaprenol

30359. R42375
   UDP-glucose + alpha-D-GalNAc-(1->3)-alpha-D-GalNAc-diphospho-ditrans,octacis-undecaprenol <=> UDP + beta-D-Gal-(1->3)-alpha-D-GalNAc-(1->3)-alpha-D-GalNAc-diphospho-ditrans,octacis-undecaprenol

30360. R42813
   ADP-glucose + alpha-D-GalNAc-(1->3)-alpha-D-GalNAc-diphospho-ditrans,octacis-undecaprenol <=> ADP + beta-D-Gal-(1->3)-alpha-D-GalNAc-(1->3)-alpha-D-GalNAc-diphospho-ditrans,octacis-undecaprenol

30361. R43209
   UDP-L-rhamnose + beta-D-Gal-(1->3)-alpha-D-GalNAc-(1->3)-alpha-D-GalNAc-diphospho-ditrans,octacis-undecaprenol <=> UDP + alpha-L-Fuc-(1->2)-beta-D-Gal-(1->3)-alpha-D-GalNAc-(1->3)-alpha-D-GalNAc-diphospho-ditrans,octacis-undecaprenol

30362. R42376
   UDP-glucose + alpha-L-Fuc-(1->2)-beta-D-Gal-(1->3)-alpha-D-GalNAc-(1->3)-alpha-D-GalNAc-diphospho-ditrans,octacis-undecaprenol <=> UDP + alpha-D-Gal-(1->3)-(alpha-L-Fuc-(1->2))-beta-D-Gal-(1->3)-alpha-D-GalNAc-(1->3)-alpha-D-GalNAc-diphospho-ditrans,octacis-undecaprenol

30363. R42814
   ADP-glucose + alpha-L-Fuc-(1->2)-beta-D-Gal-(1->3)-alpha-D-GalNAc-(1->3)-alpha-D-GalNAc-diphospho-ditrans,octacis-undecaprenol <=> ADP + alpha-D-Gal-(1->3)-(alpha-L-Fuc-(1->2))-beta-D-Gal-(1->3)-alpha-D-GalNAc-(1->3)-alpha-D-GalNAc-diphospho-ditrans,octacis-undecaprenol

30364. R43523
   GDP-mannose + alpha-L-Fuc-(1->2)-beta-D-Gal-(1->3)-alpha-D-GalNAc-(1->3)-alpha-D-GalNAc-diphospho-ditrans,octacis-undecaprenol <=> GDP + alpha-D-Gal-(1->3)-(alpha-L-Fuc-(1->2))-beta-D-Gal-(1->3)-alpha-D-GalNAc-(1->3)-alpha-D-GalNAc-diphospho-ditrans,octacis-undecaprenol

30365. R43995
   CDP-glucose + alpha-L-Fuc-(1->2)-beta-D-Gal-(1->3)-alpha-D-GalNAc-(1->3)-alpha-D-GalNAc-diphospho-ditrans,octacis-undecaprenol <=> CDP + alpha-D-Gal-(1->3)-(alpha-L-Fuc-(1->2))-beta-D-Gal-(1->3)-alpha-D-GalNAc-(1->3)-alpha-D-GalNAc-diphospho-ditrans,octacis-undecaprenol

30366. R43987
   CDP + Pelargonidin 5-O-beta-D-glucoside 3-O-beta-D-sambubioside <=> CDP-glucose + Pelargonidin 3-O-beta-D-sambubioside

30367. R42807
   ADP + Pelargonidin 5-O-beta-D-glucoside 3-O-beta-D-sambubioside <=> ADP-glucose + Pelargonidin 3-O-beta-D-sambubioside

30368. R43514
   GDP + Pelargonidin 5-O-beta-D-glucoside 3-O-beta-D-sambubioside <=> GDP-mannose + Pelargonidin 3-O-beta-D-sambubioside

30369. R44436
   dTDP + Pelargonidin 5-O-beta-D-glucoside 3-O-beta-D-sambubioside <=> dTDP-glucose + Pelargonidin 3-O-beta-D-sambubioside

30370. R45574
   di-trans,poly-cis-Undecaprenyl diphosphate + Pelargonidin 5-O-beta-D-glucoside 3-O-beta-D-sambubioside <=> alpha-D-Galactosyl-diphosphoundecaprenol + Pelargonidin 3-O-beta-D-sambubioside

30371. R46811
   alpha-D-Xylose 1-phosphate + Pelargonidin 3-O-glucoside <=> Orthophosphate + Pelargonidin 3-O-beta-D-sambubioside

30372. R65222
   D-Glucose + Pelargonidin 3-O-beta-D-sambubioside <=> Vicianose + Pelargonidin 3-O-glucoside